Beta oxidation of even-chain fatty acids (mitochondrial) in Homo sapiens
Subsystem of humanGEM (SysBioChalmers/EnzymeConstrained_humanModels), a genome-scale metabolic model of Homo sapiens. It holds 59 reactions and 13 genes.

reaction | equation | compartment | EC | gene rule | PMID
Medium-Chain Acyl Coenzyme A Dehydrogenase | docosanoyl-CoA + FAD → (2E)-docosenoyl-CoA + FADH2 | mitochondria | 1.3.8.7, 1.3.8.8, 1.3.8.9, 1.3.99.- | ACADVL or ACADL or ACADM or ACAD9 | -
Enoyl Coenzyme A Hydratase | (2E)-docosenoyl-CoA + H2O → 3-hydroxydocosanoyl-CoA | mitochondria | 4.2.1.17 | HADHA and EHHADH and ECHS1 | -
3-Hydroxyacyl Coenzyme A Dehydrogenase | 3-hydroxydocosanoyl-CoA + NAD+ → 3-oxodocosanoyl-CoA + H+ + NADH | mitochondria | 1.1.1.35, 1.1.1.211 | HSD17B10 and HADHA and HADH | -
Acetyl Coenzyme A C-Acyltransferase | 3-oxodocosanoyl-CoA + CoA → acetyl-CoA + eicosanoyl-CoA | mitochondria | 2.3.1.16, 1.1.1.211 | HADHA and HADHB and ACAA2 | -
Medium-Chain Acyl Coenzyme A Dehydrogenase | eicosanoyl-CoA + FAD → (2E)-eicosenoyl-CoA + FADH2 | mitochondria | 1.3.8.7, 1.3.8.8, 1.3.8.9, 1.3.99.- | ACADVL or ACADL or ACADM or ACAD9 | -
Enoyl Coenzyme A Hydratase | (2E)-eicosenoyl-CoA + H2O → 3-hydroxyeicosanoyl-CoA | mitochondria | 4.2.1.17 | HADHA and EHHADH and ECHS1 | -
3-Hydroxyacyl Coenzyme A Dehydrogenase | 3-hydroxyeicosanoyl-CoA + NAD+ → 3-oxoeicosanoyl-CoA + H+ + NADH | mitochondria | 1.1.1.35, 1.1.1.211 | HSD17B10 and HADHA and HADH | -
Acetyl Coenzyme A C-Acyltransferase | 3-oxoeicosanoyl-CoA + CoA → acetyl-CoA + stearoyl-CoA | mitochondria | 2.3.1.16, 1.1.1.211 | HADHA and HADHB and ACAA2 | -
Medium-Chain Acyl Coenzyme A Dehydrogenase | FAD + stearoyl-CoA → (2E)-octadecenoyl-CoA + FADH2 | mitochondria | 1.3.8.7, 1.3.8.8, 1.3.8.9, 1.3.99.- | ACADVL or ACADL or ACADM or ACAD9 | -
Enoyl Coenzyme A Hydratase | (2E)-octadecenoyl-CoA + H2O → 3-hydroxyoctadecanoyl-CoA | mitochondria | 4.2.1.17 | HADHA and EHHADH and ECHS1 | -
3-Hydroxyacyl Coenzyme A Dehydrogenase | 3-hydroxyoctadecanoyl-CoA + NAD+ → 3-oxooctadecanoyl-CoA + H+ + NADH | mitochondria | 1.1.1.35, 1.1.1.211 | HSD17B10 and HADHA and HADH | -
HMR_3118 | 3-oxooctadecanoyl-CoA + CoA → acetyl-CoA + palmitoyl-CoA | mitochondria | 2.3.1.16, 1.1.1.211 | HADHA and HADHB and ACAA2 | -
HMR_3121 | FAD + palmitoyl-CoA → (2E)-hexadecenoyl-CoA + FADH2 | mitochondria | 1.3.8.7, 1.3.8.8, 1.3.8.9, 1.3.99.- | ACADVL or ACADL or ACADM or ACAD9 | 13295225, 1540149
HMR_3122 | (2E)-hexadecenoyl-CoA + H2O → (S)-3-hydroxyhexadecanoyl-CoA | mitochondria | 4.2.1.17 | HADHA and EHHADH and ECHS1 | 8012501, 8188243, 1550553
HMR_3123 | (S)-3-hydroxyhexadecanoyl-CoA + NAD+ → 3-oxopalmitoyl-CoA + H+ + NADH | mitochondria | 1.1.1.35, 1.1.1.211 | HSD17B10 and HADHA and HADH | 10231530, 10329704, 1550553, 1651711, 7150615, 8188243, 8687463, 9553139
HMR_3125 | 3-oxopalmitoyl-CoA + CoA → acetyl-CoA + myristoyl-CoA | mitochondria | 2.3.1.16, 1.1.1.211 | HADHA and HADHB and ACAA2 | 10706581, 1121274, 1679347, 3194209, 6378901, 8241273
Medium-Chain Acyl Coenzyme A Dehydrogenase | FAD + myristoyl-CoA → (2E)-tetradecenoyl-CoA + FADH2 | mitochondria | 1.3.8.7, 1.3.8.8, 1.3.8.9, 1.3.99.- | ACADVL or ACADL or ACADM or ACAD9 | 13295225, 1540149
HMR_3129 | (2E)-tetradecenoyl-CoA + H2O → (S)-3-hydroxytetradecanoyl-CoA | mitochondria | 4.2.1.17 | HADHA and EHHADH and ECHS1 | 8012501, 8188243, 1550553
HMR_3130 | (S)-3-hydroxytetradecanoyl-CoA + NAD+ → 3-oxotetradecanoyl-CoA + H+ + NADH | mitochondria | 1.1.1.35, 1.1.1.211 | HSD17B10 and HADHA and HADH | 10231530, 10329704, 1550553, 1651711, 7150615, 8188243, 8687463, 9553139
HMR_3132 | 3-oxotetradecanoyl-CoA + CoA → acetyl-CoA + lauroyl-CoA | mitochondria | 2.3.1.16, 1.1.1.211 | HADHA and HADHB and ACAA2 | 1121274, 1679347, 3194209, 6378901, 8241273, 1550553
HMR_3135 | FAD + lauroyl-CoA → (2E)-dodecenoyl-CoA + FADH2 | mitochondria | 1.3.8.7, 1.3.8.8, 1.3.8.9, 1.3.99.- | ACADVL or ACADL or ACADM or ACAD9 | 13295225, 1540149
HMR_3136 | (2E)-dodecenoyl-CoA + H2O → (S)-3-hydroxydodecanoyl-CoA | mitochondria | 4.2.1.17 | HADHA and EHHADH and ECHS1 | 8012501, 8188243, 13295248
HMR_3137 | (S)-3-hydroxydodecanoyl-CoA + NAD+ → 3-oxododecanoyl-CoA + H+ + NADH | mitochondria | 1.1.1.35, 1.1.1.211 | HSD17B10 and HADHA and HADH | 10231530, 10329704, 1550553, 1651711, 7150615, 8188243, 8687463, 9553139
HMR_3139 | 3-oxododecanoyl-CoA + CoA → acetyl-CoA + decanoyl-CoA | mitochondria | 2.3.1.16, 1.1.1.211 | HADHA and HADHB and ACAA2 | 1121274, 1679347, 3194209, 6378901, 8241273, 1550553
HMR_3142 | decanoyl-CoA + FAD → (2E)-decenoyl-CoA + FADH2 | mitochondria | 1.3.8.7, 1.3.99.- | ACADM or ACAD9 | 13295225, 3597357
HMR_3143 | (2E)-decenoyl-CoA + H2O → (S)-hydroxydecanoyl-CoA | mitochondria | 4.2.1.17 | HADHA and EHHADH and ECHS1 | 8012501, 8188243, 13295248
HMR_3144 | (S)-hydroxydecanoyl-CoA + NAD+ → 3-oxodecanoyl-CoA + H+ + NADH | mitochondria | 1.1.1.35, 1.1.1.211 | HSD17B10 and HADHA and HADH | 10231530, 10329704, 1550553, 1651711, 7150615, 8188243, 8687463, 9553139
HMR_3146 | 3-oxodecanoyl-CoA + CoA → acetyl-CoA + octanoyl-CoA | mitochondria | 2.3.1.16, 1.1.1.211 | HADHA and HADHB and ACAA2 | 1121274, 1679347, 3194209, 6378901, 8241273, 1550553
Medium-Chain Acyl Coenzyme A Dehydrogenase | FAD + octanoyl-CoA → (2E)-octenoyl-CoA + FADH2 | mitochondria | 1.3.8.7, 1.3.99.- | ACADM or ACAD9 | 13295225, 3597357
HMR_3150 | (2E)-octenoyl-CoA + H2O → (S)-hydroxyoctanoyl-CoA | mitochondria | 4.2.1.17 | HADHA and EHHADH and ECHS1 | 8012501, 8188243, 13295248
HMR_3151 | (S)-hydroxyoctanoyl-CoA + NAD+ → 3-oxooctanoyl-CoA + H+ + NADH | mitochondria | 1.1.1.35, 1.1.1.211 | HSD17B10 and HADHA and HADH | 10231530, 10329704, 1550553, 1651711, 7150615, 8188243, 8687463, 9553139
HMR_3153 | 3-oxooctanoyl-CoA + CoA → acetyl-CoA + hexanoyl-CoA | mitochondria | 2.3.1.16, 1.1.1.211 | HADHA and HADHB and ACAA2 | 1121274, 1679347, 3194209, 6378901, 8241273, 1550553
HMR_3156 | FAD + hexanoyl-CoA → (2E)-hexenoyl-CoA + FADH2 | mitochondria | 1.3.8.5 | ACADSB | 13295225, 3597357
HMR_3157 | (2E)-hexenoyl-CoA + H2O → (S)-hydroxyhexanoyl-CoA | mitochondria | 4.2.1.17 | HADHA and EHHADH and ECHS1 | 8012501, 8188243
HMR_3158 | (S)-hydroxyhexanoyl-CoA + NAD+ → 3-oxohexanoyl-CoA + H+ + NADH | mitochondria | 1.1.1.35, 1.1.1.211 | HSD17B10 and HADHA and HADH | 10231530, 10329704, 1550553, 1651711, 7150615, 8188243, 8687463, 9553139
HMR_3160 | 3-oxohexanoyl-CoA + CoA → acetyl-CoA + butyryl-CoA | mitochondria | 2.3.1.16, 1.1.1.211 | HADHA and HADHB and ACAA2 | 10806397, 1121274, 1679347, 1735445, 1979337, 2048733, 3194209, 6378901, 8241273, 1550553
Enoyl Coenzyme A Hydratase | (9E)-tetradecenoyl-CoA + 6 CoA + 5 FAD + 6 H2O + 6 NAD+ → 7 acetyl-CoA + 5 FADH2 + 6 H+ + 6 NADH | mitochondria | 4.2.1.17, 1.1.1.35, 1.1.1.211, 1.3.8.7, 1.3.8.8, 1.3.8.9, 2.3.1.16 | ACAA1 or HSD17B10 or ACADVL or HADHA or ACADL or ACADM or ECHS1 or HADHB or HADH or ACAA2 or ACAD9 | -
Enoyl Coenzyme A Hydratase | (13Z)-octadecenoyl-CoA + 8 CoA + 7 FAD + 8 H2O + 8 NAD+ → 9 acetyl-CoA + 7 FADH2 + 8 H+ + 8 NADH | mitochondria | 4.2.1.17, 1.1.1.35, 1.1.1.211, 1.3.8.7, 1.3.8.8, 1.3.8.9, 2.3.1.16 | ACAA1 or HSD17B10 or ACADVL or HADHA or ACADL or ACADM or ECHS1 or HADHB or HADH or ACAA2 or ACAD9 | -
Enoyl Coenzyme A Hydratase | (9E)-octadecenoyl-CoA + 8 CoA + 7 FAD + 8 H2O + 8 NAD+ → 9 acetyl-CoA + 7 FADH2 + 8 H+ + 8 NADH | mitochondria | 4.2.1.17, 1.1.1.35, 1.1.1.211, 1.3.8.7, 1.3.8.8, 1.3.8.9, 2.3.1.16 | ACAA1 or HSD17B10 or ACADVL or HADHA or ACADL or ACADM or ECHS1 or HADHB or HADH or ACAA2 or ACAD9 | -
Enoyl Coenzyme A Hydratase | (7Z)-octadecenoyl-CoA + 8 CoA + 7 FAD + 8 H2O + 8 NAD+ → 9 acetyl-CoA + 7 FADH2 + 8 H+ + 8 NADH | mitochondria | 4.2.1.17, 1.1.1.35, 1.1.1.211, 1.3.8.7, 1.3.8.8, 1.3.8.9, 2.3.1.16 | ACAA1 or HSD17B10 or ACADVL or HADHA or ACADL or ACADM or ECHS1 or HADHB or HADH or ACAA2 or ACAD9 | -
Enoyl Coenzyme A Hydratase | (6Z,9Z)-octadecadienoyl-CoA + 8 CoA + 6 FAD + 8 H2O + 8 NAD+ → 9 acetyl-CoA + 6 FADH2 + 8 H+ + 8 NADH | mitochondria | 4.2.1.17, 1.1.1.35, 1.1.1.211, 1.3.8.7, 1.3.8.8, 1.3.8.9, 2.3.1.16 | ACAA1 or HSD17B10 or ACADVL or HADHA or ACADL or ACADM or ECHS1 or HADHB or HADH or ACAA2 or ACAD9 | -
Enoyl Coenzyme A Hydratase | 9-eicosenoyl-CoA + 9 CoA + 8 FAD + 9 H2O + 9 NAD+ → 10 acetyl-CoA + 8 FADH2 + 9 H+ + 9 NADH | mitochondria | 4.2.1.17, 1.1.1.35, 1.1.1.211, 1.3.8.7, 1.3.8.8, 1.3.8.9, 2.3.1.16 | ACAA1 or HSD17B10 or ACADVL or HADHA or ACADL or ACADM or ECHS1 or HADHB or HADH or ACAA2 or ACAD9 | -
Enoyl Coenzyme A Hydratase | (8Z,11Z)-eicosadienoyl-CoA + 9 CoA + 7 FAD + 9 H2O + 9 NAD+ → 10 acetyl-CoA + 7 FADH2 + 9 H+ + 9 NADH | mitochondria | 4.2.1.17, 1.1.1.35, 1.1.1.211, 1.3.8.7, 1.3.8.8, 1.3.8.9, 2.3.1.16 | ACAA1 or HSD17B10 or ACADVL or HADHA or ACADL or ACADM or ECHS1 or HADHB or HADH or ACAA2 or ACAD9 | -
Enoyl Coenzyme A Hydratase | (5Z,8Z,11Z)-eicosatrienoyl-CoA + 9 CoA + 6 FAD + 9 H2O + 9 NAD+ → 10 acetyl-CoA + 6 FADH2 + 9 H+ + 9 NADH | mitochondria | 4.2.1.17, 1.1.1.35, 1.1.1.211, 1.3.8.7, 1.3.8.8, 1.3.8.9, 2.3.1.16 | ACAA1 or HSD17B10 or ACADVL or HADHA or ACADL or ACADM or ECHS1 or HADHB or HADH or ACAA2 or ACAD9 | -
Enoyl Coenzyme A Hydratase | (11Z)-docosenoyl-CoA + 10 CoA + 9 FAD + 10 H2O + 10 NAD+ → 11 acetyl-CoA + 9 FADH2 + 10 H+ + 10 NADH | mitochondria | 4.2.1.17, 1.1.1.35, 1.1.1.211, 1.3.8.7, 1.3.8.8, 1.3.8.9, 2.3.1.16 | ACAA1 or HSD17B10 or ACADVL or HADHA or ACADL or ACADM or ECHS1 or HADHB or HADH or ACAA2 or ACAD9 | -
Enoyl Coenzyme A Hydratase | (7Z,10Z,13Z,16Z)-docosatetraenoyl-CoA + 10 CoA + 6 FAD + 10 H2O + 10 NAD+ → 11 acetyl-CoA + 6 FADH2 + 10 H+ + 10 NADH | mitochondria | 4.2.1.17, 1.1.1.35, 1.1.1.211, 1.3.8.7, 1.3.8.8, 1.3.8.9, 2.3.1.16 | ACAA1 or HSD17B10 or ACADVL or HADHA or ACADL or ACADM or ECHS1 or HADHB or HADH or ACAA2 or ACAD9 | -
Enoyl Coenzyme A Hydratase | (4Z,7Z,10Z,13Z,16Z)-docosapentaenoyl-CoA + 10 CoA + 5 FAD + 10 H2O + 10 NAD+ → 11 acetyl-CoA + 5 FADH2 + 10 H+ + 10 NADH | mitochondria | 4.2.1.17, 1.1.1.35, 1.1.1.211, 1.3.8.7, 1.3.8.8, 1.3.8.9, 2.3.1.16 | ACAA1 or HSD17B10 or ACADVL or HADHA or ACADL or ACADM or ECHS1 or HADHB or HADH or ACAA2 or ACAD9 | -
Enoyl Coenzyme A Hydratase | (11Z,14Z)-eicosadienoyl-CoA + 9 CoA + 7 FAD + 9 H2O + 9 NAD+ → 10 acetyl-CoA + 7 FADH2 + 9 H+ + 9 NADH | mitochondria | 4.2.1.17, 1.1.1.35, 1.1.1.211, 1.3.8.7, 1.3.8.8, 1.3.8.9, 2.3.1.16 | ACAA1 or HSD17B10 or ACADVL or HADHA or ACADL or ACADM or ECHS1 or HADHB or HADH or ACAA2 or ACAD9 | -
Enoyl Coenzyme A Hydratase | (13Z,16Z)-docosadienoyl-CoA + 10 CoA + 8 FAD + 10 H2O + 10 NAD+ → 11 acetyl-CoA + 8 FADH2 + 10 H+ + 10 NADH | mitochondria | 4.2.1.17, 1.1.1.35, 1.1.1.211, 1.3.8.7, 1.3.8.8, 1.3.8.9, 2.3.1.16 | ACAA1 or HSD17B10 or ACADVL or HADHA or ACADL or ACADM or ECHS1 or HADHB or HADH or ACAA2 or ACAD9 | -
Enoyl Coenzyme A Hydratase | 10,13,16-docosatrienoyl-CoA + 10 CoA + 7 FAD + 10 H2O + 10 NAD+ → 11 acetyl-CoA + 7 FADH2 + 10 H+ + 10 NADH | mitochondria | 4.2.1.17, 1.1.1.35, 1.1.1.211, 1.3.8.7, 1.3.8.8, 1.3.8.9, 2.3.1.16 | ACAA1 or HSD17B10 or ACADVL or HADHA or ACADL or ACADM or ECHS1 or HADHB or HADH or ACAA2 or ACAD9 | -
Enoyl Coenzyme A Hydratase | 8 CoA + 5 FAD + 8 H2O + linolenoyl-CoA + 8 NAD+ → 9 acetyl-CoA + 5 FADH2 + 8 H+ + 8 NADH | mitochondria | 4.2.1.17, 1.1.1.35, 1.1.1.211, 1.3.8.7, 1.3.8.8, 1.3.8.9, 2.3.1.16 | ACAA1 or HSD17B10 or ACADVL or HADHA or ACADL or ACADM or ECHS1 or HADHB or HADH or ACAA2 or ACAD9 | -
Enoyl Coenzyme A Hydratase | (6Z,9Z,12Z,15Z)-octadecatetraenoyl-CoA + 8 CoA + 4 FAD + 8 H2O + 8 NAD+ → 9 acetyl-CoA + 4 FADH2 + 8 H+ + 8 NADH | mitochondria | 4.2.1.17, 1.1.1.35, 1.1.1.211, 1.3.8.7, 1.3.8.8, 1.3.8.9, 2.3.1.16 | ACAA1 or HSD17B10 or ACADVL or HADHA or ACADL or ACADM or ECHS1 or HADHB or HADH or ACAA2 or ACAD9 | -
Enoyl Coenzyme A Hydratase | (8Z,11Z,14Z,17Z)-eicosatetraenoyl-CoA + 9 CoA + 5 FAD + 9 H2O + 9 NAD+ → 10 acetyl-CoA + 5 FADH2 + 9 H+ + 9 NADH | mitochondria | 4.2.1.17, 1.1.1.35, 1.1.1.211, 1.3.8.7, 1.3.8.8, 1.3.8.9, 2.3.1.16 | ACAA1 or HSD17B10 or ACADVL or HADHA or ACADL or ACADM or ECHS1 or HADHB or HADH or ACAA2 or ACAD9 | -
Enoyl Coenzyme A Hydratase | (5Z,8Z,11Z,14Z,17Z)-eicosapentaenoyl-CoA + 9 CoA + 4 FAD + 9 H2O + 9 NAD+ → 10 acetyl-CoA + 4 FADH2 + 9 H+ + 9 NADH | mitochondria | 4.2.1.17, 1.1.1.35, 1.1.1.211, 1.3.8.7, 1.3.8.8, 1.3.8.9, 2.3.1.16 | ACAA1 or HSD17B10 or ACADVL or HADHA or ACADL or ACADM or ECHS1 or HADHB or HADH or ACAA2 or ACAD9 | -
Enoyl Coenzyme A Hydratase | (7Z,10Z,13Z,16Z,19Z)-docosapentaenoyl-CoA + 10 CoA + 5 FAD + 10 H2O + 10 NAD+ → 11 acetyl-CoA + 5 FADH2 + 10 H+ + 10 NADH | mitochondria | 4.2.1.17, 1.1.1.35, 1.1.1.211, 1.3.8.7, 1.3.8.8, 1.3.8.9, 2.3.1.16 | ACAA1 or HSD17B10 or ACADVL or HADHA or ACADL or ACADM or ECHS1 or HADHB or HADH or ACAA2 or ACAD9 | -
HMR_3430 | (4Z,7Z,10Z,13Z,16Z,19Z)-docosahexaenoyl-CoA + 10 CoA + 4 FAD + 10 H2O + 10 NAD+ → 11 acetyl-CoA + 4 FADH2 + 10 H+ + 10 NADH | mitochondria | 4.2.1.17, 1.1.1.35, 1.1.1.211, 1.3.8.7, 1.3.8.8, 1.3.8.9, 2.3.1.16 | ACAA1 or HSD17B10 or ACADVL or HADHA or ACADL or ACADM or ECHS1 or HADHB or HADH or ACAA2 or ACAD9 | -
Enoyl Coenzyme A Hydratase | (11Z,14Z,17Z)-eicosatrienoyl-CoA + 9 CoA + 6 FAD + 9 H2O + 9 NAD+ → 10 acetyl-CoA + 6 FADH2 + 9 H+ + 9 NADH | mitochondria | 4.2.1.17, 1.1.1.35, 1.1.1.211, 1.3.8.7, 1.3.8.8, 1.3.8.9, 2.3.1.16 | ACAA1 or HSD17B10 or ACADVL or HADHA or ACADL or ACADM or ECHS1 or HADHB or HADH or ACAA2 or ACAD9 | -
Enoyl Coenzyme A Hydratase | 13,16,19-docosatrienoyl-CoA + 10 CoA + 7 FAD + 10 H2O + 10 NAD+ → 11 acetyl-CoA + 7 FADH2 + 10 H+ + 10 NADH | mitochondria | 4.2.1.17, 1.1.1.35, 1.1.1.211, 1.3.8.7, 1.3.8.8, 1.3.8.9, 2.3.1.16 | ACAA1 or HSD17B10 or ACADVL or HADHA or ACADL or ACADM or ECHS1 or HADHB or HADH or ACAA2 or ACAD9 | -
Enoyl Coenzyme A Hydratase | 10,13,16,19-docosatetraenoyl-CoA + 10 CoA + 6 FAD + 10 H2O + 10 NAD+ → 11 acetyl-CoA + 6 FADH2 + 10 H+ + 10 NADH | mitochondria | 4.2.1.17, 1.1.1.35, 1.1.1.211, 1.3.8.7, 1.3.8.8, 1.3.8.9, 2.3.1.16 | ACAA1 or HSD17B10 or ACADVL or HADHA or ACADL or ACADM or ECHS1 or HADHB or HADH or ACAA2 or ACAD9 | -